Cardiolipin Biosynthesis CL(14:0/14:0/16:0/16:1(9Z)) (SMP0096208, PW097231)

Organism: Drosophila melanogaster
Category: Metabolic

Reactions and transport:
1. NADH + Dihydroxyacetone phosphate + Hydrogen Ion => NAD + Glycerol 3-phosphate; catalysed by Glycerol-3-phosphate dehydrogenase [NAD(+)], cytoplasmic (Gpdh)
2. Tetradecanoyl-CoA + Glycerol 3-phosphate => Coenzyme A + LPA(14:0/0:0); catalysed by BcDNA.GH07066 (mino)
3. LPA(14:0/0:0) + Tetradecanoyl-CoA => Coenzyme A + PA(14:0/14:0); catalysed by 1-acyl-sn-glycerol-3-phosphate acyltransferase (Agpat1)
4. Transport: PA(14:0/14:0) [Mitochondrial Outer Membrane] => PA(14:0/14:0) [Mitochondrial Inner Membrane]
5. PA(14:0/14:0) + Cytidine triphosphate => CDP-DG(14:0/14:0) + Pyrophosphate; catalysed by Phosphatidate cytidylyltransferase (CdsA-RA); EC 2.7.7.41
6. CDP-DG(14:0/14:0) + Glycerol 3-phosphate => Cytidine monophosphate + PGP(14:0/14:0); catalysed by CDP-diacylglycerol--glycerol-3-phosphate 3-phosphatidyltransferase (PL D); EC 2.7.8.5
7. Water + PGP(14:0/14:0) => PG(14:0/14:0) + Phosphate; catalysed by Phosphatidylglycerophosphatase and protein-tyrosine phosphatase 1 (PTPMT1)
8. CDP-DG(16:0/16:1(9Z)) + PG(14:0/14:0) => Cytidine monophosphate + CL(14:0/14:0/16:0/16:1(9Z)); catalysed by Probable cardiolipin synthase (CMP-forming) (CLS)

Linked pathways:
Glycolysis via Dihydroxyacetone phosphate

Proteins:
Phosphatidate cytidylyltransferase (CdsA-RA, B6IDT4); BcDNA.GH07066 (mino, Q9Y137); 1-acyl-sn-glycerol-3-phosphate acyltransferase (Agpat1, Q9VYJ4); Glycerol-3-phosphate dehydrogenase [NAD(+)], cytoplasmic (Gpdh, Q9VML0); CDP-diacylglycerol--glycerol-3-phosphate 3-phosphatidyltransferase (PL D, Q9VE36); Phosphatidylglycerophosphatase and protein-tyrosine phosphatase 1 (PTPMT1, Q9VCI6); Probable cardiolipin synthase (CMP-forming) (CLS, Q9VBN4)

Metabolites:
CDP-DG(14:0/14:0); CDP-DG(16:0/16:1(9Z)); CL(14:0/14:0/16:0/16:1(9Z)); Coenzyme A; Cytidine monophosphate; Cytidine triphosphate; Dihydroxyacetone phosphate; Glycerol 3-phosphate; Hydrogen Ion; LPA(14:0/0:0); NAD; NADH; PA(14:0/14:0); PG(14:0/14:0); PGP(14:0/14:0); Phosphate; Pyrophosphate; Tetradecanoyl-CoA; Water

Description:
Cardiolipin (CL) is an important component of the inner mitochondrial membrane where it constitutes about 20% of the total lipid composition. It is essential for the optimal function of numerous enzymes that are involved in mitochondrial energy metabolism (Wikipedia). Cardiolipin biosynthesis occurs mainly in the mitochondria, but there also exists an alternative synthesis route for CDP-diacylglycerol that takes place in the endoplasmic reticulum. This second route may supplement this pathway. All membrane-localized enzymes are coloured dark green in the image. First, dihydroxyacetone phosphate (or glycerone phosphate) from glycolysis is used by the cytosolic enzyme glycerol-3-phosphate dehydrogenase [NAD(+)] to synthesize sn-glycerol 3-phosphate. Second, the mitochondrial outer membrane enzyme glycerol-3-phosphate acyltransferase esterifies an acyl-group to the sn-1 position of sn-glycerol 3-phosphate to form 1-acyl-sn-glycerol 3-phosphate (lysophosphatidic acid or LPA). Third, the enzyme 1-acyl-sn-glycerol-3-phosphate acyltransferase converts LPA into phosphatidic acid (PA or 1,2-diacyl-sn-glycerol 3-phosphate) by esterifying an acyl-group to the sn-2 position of the glycerol backbone. PA is then transferred to the inner mitochondrial membrane to continue cardiolipin synthesis. Fourth, magnesium-dependent phosphatidate cytidylyltransferase catalyzes the conversion of PA into CDP-diacylglycerol. Fifth, CDP-diacylglycerol--glycerol-3-phosphate 3-phosphatidyltransferase synthesizes phosphatidylglycerophosphate (PGP). Sixth, phosphatidylglycerophosphatase and protein-tyrosine phosphatase dephosphorylates PGP to form phosphatidylglycerol (PG). Last, cardiolipin synthase catalyzes the synthesis of cardiolipin by transferring a phosphatidyl group from a second CDP-diacylglycerol to PG. It requires a divalent metal cation cofactor.